AGORA2 Salmonella enterica subsp enterica serovar Newport str CVM 19470: Transport, periplasmatic (part 2 of 2)
Organism: Salmonella enterica subsp enterica serovar Newport str CVM 19470
443 reactions.

- ATP [cytosol] + Glycyl-L-aspartate [periplasm] + H2O [cytosol] -> ADP [cytosol] + Glycyl-L-aspartate [cytosol] + H+ [cytosol] + phosphate [cytosol]. Glycyl-L-aspartate transport via ABC system, periplasmatic, no gene assigned.
- glycine betaine [extracellular space] <-> glycine betaine [periplasm]. glycine betaine diffusion extracellular to periplasm, no gene assigned.
- ATP [cytosol] + glycine betaine [periplasm] + H2O [cytosol] -> ADP [cytosol] + glycine betaine [cytosol] + H+ [cytosol] + phosphate [cytosol]. Glycine betaine transport via ABC system, periplasmatic, no gene assigned.
- Glycerol 3-phosphate [extracellular space] <-> Glycerol 3-phosphate [periplasm]. Glycerol 3-phosphate diffusion extracellular to periplasm, no gene assigned.
- ATP [cytosol] + Glycerol 3-phosphate [periplasm] + H2O [cytosol] -> ADP [cytosol] + Glycerol 3-phosphate [cytosol] + H+ [cytosol] + phosphate [cytosol]. sn-Glycerol 3-phosphate transport via ABC system, periplasmatic (EC 3.6.3.20), no gene assigned.
- Glycerol 3-phosphate [periplasm] + H+ [periplasm] -> Glycerol 3-phosphate [cytosol] + H+ [cytosol]. glycerol-3-phosphate transport in via proton symport irreversible, periplasmatic, no gene assigned.
- Gly-Cys [extracellular space] <-> Gly-Cys [periplasm]. Gly-Cys diffusion extracellular to periplasm, no gene assigned.
- ATP [cytosol] + Gly-Cys [periplasm] + H2O [cytosol] -> ADP [cytosol] + Gly-Cys [cytosol] + H+ [cytosol] + phosphate [cytosol]. Gly-Cys ABC transporter, periplasmatic, no gene assigned.
- Glycerol [extracellular space] <-> Glycerol [periplasm]. Glycerol diffusion extracellular to periplasm, no gene assigned.
- Glycerol [cytosol] <-> Glycerol [periplasm]. Glycerol Transport via Channel, periplasmatic, no gene assigned.
- Glycyl-L-glutamine [extracellular space] <-> Glycyl-L-glutamine [periplasm]. Glycyl-L-glutamine diffusion extracellular to periplasm, no gene assigned.
- ATP [cytosol] + Glycyl-L-glutamine [periplasm] + H2O [cytosol] -> ADP [cytosol] + Glycyl-L-glutamine [cytosol] + H+ [cytosol] + phosphate [cytosol]. Glycyl-L-glutamine transport via ABC system, periplasmatic, no gene assigned.
- Glycyl-L-glutamate [extracellular space] <-> Glycyl-L-glutamate [periplasm]. Glycyl-L-glutamate diffusion extracellular to periplasm, no gene assigned.
- ATP [cytosol] + Glycyl-L-glutamate [periplasm] + H2O [cytosol] -> ADP [cytosol] + Glycyl-L-glutamate [cytosol] + H+ [cytosol] + phosphate [cytosol]. Glycyl-L-glutamate transport via ABC system, periplasmatic, no gene assigned.
- Glycylleucine [extracellular space] <-> Glycylleucine [periplasm]. Glycylleucine diffusion extracellular to periplasm, no gene assigned.
- Glycylleucine [periplasm] + H+ [periplasm] -> Glycylleucine [cytosol] + H+ [cytosol]. Transport of Glycylleucine by the Apical Pept1 Amino Acid Transporters, periplasmatic, no gene assigned.
- Glycyl-L-methionine [extracellular space] <-> Glycyl-L-methionine [periplasm]. Glycyl-L-methionine diffusion extracellular to periplasm, no gene assigned.
- ATP [cytosol] + Glycyl-L-methionine [periplasm] + H2O [cytosol] -> ADP [cytosol] + Glycyl-L-methionine [cytosol] + H+ [cytosol] + phosphate [cytosol]. Glycyl-L-methionine transport via ABC system, periplasmatic, no gene assigned.
- Glycylphenylalanine [extracellular space] <-> Glycylphenylalanine [periplasm]. Glycylphenylalanine diffusion extracellular to periplasm, no gene assigned.
- ATP [cytosol] + Glycylphenylalanine [periplasm] + H2O [cytosol] -> ADP [cytosol] + Glycylphenylalanine [cytosol] + H+ [cytosol] + phosphate [cytosol]. Glycyl-L-phenylalanine transport via ABC system, periplasmatic, no gene assigned.
- Glycylproline [extracellular space] <-> Glycylproline [periplasm]. Glycylproline diffusion extracellular to periplasm, no gene assigned.
- ATP [cytosol] + Glycylproline [periplasm] + H2O [cytosol] -> ADP [cytosol] + Glycylproline [cytosol] + H+ [cytosol] + phosphate [cytosol]. Glycyl-L-proline transport via ABC system, periplasmatic, no gene assigned.
- Glycyl-L-tyrosine [extracellular space] <-> Glycyl-L-tyrosine [periplasm]. Glycyl-L-tyrosine diffusion extracellular to periplasm, no gene assigned.
- ATP [cytosol] + Glycyl-L-tyrosine [periplasm] + H2O [cytosol] -> ADP [cytosol] + Glycyl-L-tyrosine [cytosol] + H+ [cytosol] + phosphate [cytosol]. Glycyl-L-tyrosine transport via ABC system, periplasmatic, no gene assigned.
- Glycine [extracellular space] <-> Glycine [periplasm]. Glycine diffusion extracellular to periplasm, no gene assigned.
- Glycine [periplasm] + H+ [periplasm] <-> Glycine [cytosol] + H+ [cytosol]. Glycine Reversible Transport via Proton Symport, periplasmatic, no gene assigned.
- Guanosine [extracellular space] <-> Guanosine [periplasm]. Guanosine diffusion extracellular to periplasm, no gene assigned.
- Guanosine [periplasm] + H+ [periplasm] <-> Guanosine [cytosol] + H+ [cytosol]. Guanosine Transport in via Proton Symport Reversible, periplasmatic, no gene assigned.
- H2O [extracellular space] <-> H2O [periplasm]. Water diffusion extracellular to periplasm, no gene assigned.
- H2O [periplasm] <-> H2O [cytosol]. H2O Transport via Diffusion, periplasmatic, no gene assigned.
- Hydrogen sulfide [extracellular space] <-> Hydrogen sulfide [periplasm]. Hydrogen sulfide diffusion extracellular to periplasm, no gene assigned.
- Hydrogen sulfide [periplasm] <-> Hydrogen sulfide [cytosol]. h2s transport (diffusion), periplasmatic, no gene assigned.
- Hexadecanoate (n-C16:0) [extracellular space] <-> Hexadecanoate (n-C16:0) [periplasm]. Hexadecanoate (n-C16:0) diffusion extracellular to periplasm, no gene assigned.
- H+ [periplasm] + Hexadecanoate (n-C16:0) [periplasm] -> H+ [cytosol] + Hexadecanoate (n-C16:0) [cytosol]. Hexadecanoate transport via proton symport, periplasmatic, no gene assigned.
- ATP [cytosol] + H2O [cytosol] + Hg2+ [cytosol] -> ADP [cytosol] + H+ [cytosol] + Hg2+ [periplasm] + phosphate [cytosol]. Mercury (Hg+2) ABC transporter, periplasmatic, no gene assigned.
- Hg2+ [extracellular space] <-> Hg2+ [periplasm]. Hg2+ diffusion extracellular to periplasm, no gene assigned.
- L-histidine [extracellular space] <-> L-histidine [periplasm]. L-histidine diffusion extracellular to periplasm, no gene assigned.
- L-histidine [cytosol] <-> L-histidine [periplasm]. Transport of L-Histidine by Y+ Transporter, periplasmatic, no gene assigned.
- ATP [cytosol] + H2O [cytosol] + L-histidine [periplasm] -> ADP [cytosol] + H+ [cytosol] + L-histidine [cytosol] + phosphate [cytosol]. L-histidine transport via ABC system, periplasmatic (EC 3.6.3.21), no gene assigned.
- H+ [periplasm] + L-histidine [periplasm] -> H+ [cytosol] + L-histidine [cytosol]. L histidine transport in via proton symport, periplasmatic, no gene assigned.
- Hypoxanthine [extracellular space] <-> Hypoxanthine [periplasm]. Hypoxanthine diffusion extracellular to periplasm, no gene assigned.
- Hypoxanthine [periplasm] -> Hypoxanthine [cytosol]. Hypoxanthine transport irreversible, periplasmatic, no gene assigned.
- H+ [extracellular space] <-> H+ [periplasm]. proton diffusion extracellular to periplasm, no gene assigned.
- L-Idonate [extracellular space] <-> L-Idonate [periplasm]. L-Idonate diffusion extracellular to periplasm, no gene assigned.
- H+ [periplasm] + L-Idonate [periplasm] <-> H+ [cytosol] + L-Idonate [cytosol]. L-idonate transport via proton symport, reversible, periplasmatic (EC 3.6.3), no gene assigned.
- L-isoleucine [extracellular space] <-> L-isoleucine [periplasm]. L-isoleucine diffusion extracellular to periplasm, no gene assigned.
- ATP [cytosol] + H2O [cytosol] + L-isoleucine [periplasm] -> ADP [cytosol] + H+ [cytosol] + L-isoleucine [cytosol] + phosphate [cytosol]. L-isoleucine transport via ABC system, periplasmatic, no gene assigned.
- H+ [periplasm] + L-isoleucine [periplasm] <-> H+ [cytosol] + L-isoleucine [cytosol]. L-isoleucine reversible transport via proton symport, periplasmatic, no gene assigned.
- Inosine [extracellular space] <-> Inosine [periplasm]. Inosine diffusion extracellular to periplasm, no gene assigned.
- H+ [periplasm] + Inosine [periplasm] <-> H+ [cytosol] + Inosine [cytosol]. Inosine Transport in via Proton Symport, Reversible, periplasmatic, no gene assigned.
- Isoniazid [extracellular space] <-> Isoniazid [periplasm]. Isoniazid diffusion extracellular to periplasm, no gene assigned.
- Isoniazid [periplasm] <-> Isoniazid [cytosol]. Isoniazid permease, periplasmatic, no gene assigned.
- potassium [extracellular space] <-> potassium [periplasm]. potassium diffusion extracellular to periplasm, no gene assigned.
- potassium [periplasm] <-> potassium [cytosol]. potassium transport via uniport reversible (facilitated diffusion), periplasmatic, no gene assigned.
- H+ [periplasm] + potassium [cytosol] -> H+ [cytosol] + potassium [periplasm]. potassium proton antiporter irreversible, periplasmatic, no gene assigned.
- D-lactate [extracellular space] <-> D-lactate [periplasm]. D-lactate diffusion extracellular to periplasm, no gene assigned.
- H+ [periplasm] + D-lactate [periplasm] <-> H+ [cytosol] + D-lactate [cytosol]. D-Lactate Transport via Proton Symport, periplasmatic, no gene assigned.
- L-lactate [extracellular space] <-> L-lactate [periplasm]. L-lactate diffusion extracellular to periplasm, no gene assigned.
- H+ [periplasm] + L-lactate [periplasm] <-> H+ [cytosol] + L-lactate [cytosol]. L-Lactate Reversible Transport via Proton Symport, periplasmatic, no gene assigned.
- L-leucine [extracellular space] <-> L-leucine [periplasm]. L-leucine diffusion extracellular to periplasm, no gene assigned.
- ATP [cytosol] + H2O [cytosol] + L-leucine [periplasm] -> ADP [cytosol] + H+ [cytosol] + L-leucine [cytosol] + phosphate [cytosol]. L-leucine transport via ABC system, periplasmatic, no gene assigned.
- H+ [periplasm] + L-leucine [periplasm] <-> H+ [cytosol] + L-leucine [cytosol]. L-leucine reversible transport via proton symport, periplasmatic, no gene assigned.
- Glycodeoxycholic Acid [extracellular space] <-> Glycodeoxycholic Acid [periplasm]. Glycodeoxycholic Acid diffusion extracellular to periplasm, no gene assigned.
- Maltohexaose [extracellular space] <-> Maltohexaose [periplasm]. Maltohexaose diffusion extracellular to periplasm, no gene assigned.
- ATP [cytosol] + H2O [cytosol] + Maltohexaose [periplasm] -> ADP [cytosol] + H+ [cytosol] + Maltohexaose [cytosol] + phosphate [cytosol]. maltohexaose transport via ABC system, periplasmatic, no gene assigned.
- maltotriose [extracellular space] <-> maltotriose [periplasm]. maltotriose diffusion extracellular to periplasm, no gene assigned.
- ATP [cytosol] + H2O [cytosol] + maltotriose [periplasm] -> ADP [cytosol] + H+ [cytosol] + maltotriose [cytosol] + phosphate [cytosol]. Maltotriose transport via ABC system, periplasmatic (EC 3.6.3), no gene assigned.
- Maltose [extracellular space] <-> Maltose [periplasm]. Maltose diffusion extracellular to periplasm, no gene assigned.
- ATP [cytosol] + H2O [cytosol] + Maltose [periplasm] -> ADP [cytosol] + H+ [cytosol] + Maltose [cytosol] + phosphate [cytosol]. maltose transport via ABC system, periplasmatic (EC 3.6.3.19), no gene assigned.
- Maltose [periplasm] + Phosphoenolpyruvate [cytosol] -> Maltose 6-phosphate [cytosol] + Pyruvate [cytosol]. maltose transport via PEP:Pyr PTS, periplasmatic, no gene assigned.
- L-malate [extracellular space] <-> L-malate [periplasm]. (S)-malate(2-) diffusion extracellular to periplasm, no gene assigned.
- L-malate [periplasm] + Sodium [periplasm] <-> L-malate [cytosol] + Sodium [cytosol]. na1[c]/malate symporter, periplasmatic, no gene assigned.
- H+ [periplasm] + L-malate [periplasm] <-> H+ [cytosol] + L-malate [cytosol]. L-malate reversible transport via proton symport, periplasmatic, no gene assigned.
- 2 H+ [periplasm] + L-malate [periplasm] -> 2 H+ [cytosol] + L-malate [cytosol]. Malate transport via proton symport (2 H), periplasmatic, no gene assigned.
- D-Mannose 6-phosphate [extracellular space] <-> D-Mannose 6-phosphate [periplasm]. D-Mannose 6-phosphate diffusion extracellular to periplasm, no gene assigned.
- D-Mannose 6-phosphate [periplasm] + 2 phosphate [cytosol] -> D-Mannose 6-phosphate [cytosol] + 2 phosphate [periplasm]. Mannose-6-phosphate transport via phosphate antiport, periplasmatic, no gene assigned.
- mannotriose (beta-1,4) [extracellular space] <-> mannotriose (beta-1,4) [periplasm]. mannotriose (beta-1,4) diffusion extracellular to periplasm, no gene assigned.
- ATP [cytosol] + H2O [cytosol] + mannotriose (beta-1,4) [periplasm] -> ADP [cytosol] + H+ [cytosol] + mannotriose (beta-1,4) [cytosol] + phosphate [cytosol]. mannotriose transport via ABC transporter, periplasmatic, no gene assigned.
- D-Mannose [extracellular space] <-> D-Mannose [periplasm]. D-Mannose diffusion extracellular to periplasm, no gene assigned.
- ATP [cytosol] + H2O [cytosol] + D-Mannose [periplasm] -> ADP [cytosol] + H+ [cytosol] + D-Mannose [cytosol] + phosphate [cytosol]. mannose transport via ABC transporter, periplasmatic, no gene assigned.
- D-Mannose [periplasm] + Phosphoenolpyruvate [cytosol] -> D-Mannose 6-phosphate [cytosol] + Pyruvate [cytosol]. D-mannose transport via PEP:Pyr PTS, periplasmatic, no gene assigned.
- Melibiose [extracellular space] <-> Melibiose [periplasm]. Melibiose diffusion extracellular to periplasm, no gene assigned.
- ATP [cytosol] + H2O [cytosol] + Melibiose [periplasm] -> ADP [cytosol] + H+ [cytosol] + Melibiose [cytosol] + phosphate [cytosol]. melibiose transport via ABC system (import), periplasmatic, no gene assigned.
- H+ [periplasm] + Melibiose [periplasm] <-> H+ [cytosol] + Melibiose [cytosol]. Melibiose transport in via symport, reversible, periplasmatic, no gene assigned.
- methanol [extracellular space] <-> methanol [periplasm]. methanol diffusion extracellular to periplasm, no gene assigned.
- methanol [periplasm] <-> methanol [cytosol]. Methanol Diffusion, periplasmatic, no gene assigned.
- L-methionyl-L-alanine [extracellular space] <-> L-methionyl-L-alanine [periplasm]. L-methionyl-L-alanine diffusion extracellular to periplasm, no gene assigned.
- ATP [cytosol] + H2O [cytosol] + L-methionyl-L-alanine [periplasm] -> ADP [cytosol] + H+ [cytosol] + L-methionyl-L-alanine [cytosol] + phosphate [cytosol]. L-methionyl-L-alanine transport via ABC system, periplasmatic, no gene assigned.
- L-methionine-R-sulfoxide [extracellular space] <-> L-methionine-R-sulfoxide [periplasm]. L-methionine-R-sulfoxide diffusion extracellular to periplasm, no gene assigned.
- ATP [cytosol] + H2O [cytosol] + L-methionine-R-sulfoxide [periplasm] -> ADP [cytosol] + H+ [cytosol] + L-methionine-R-sulfoxide [cytosol] + phosphate [cytosol]. L-methionine R-oxide transport via ABC system, periplasmatic, no gene assigned.
- L-Methionine Sulfoxide [extracellular space] <-> L-Methionine Sulfoxide [periplasm]. L-Methionine Sulfoxide diffusion extracellular to periplasm, no gene assigned.
- ATP [cytosol] + H2O [cytosol] + L-Methionine Sulfoxide [periplasm] -> ADP [cytosol] + H+ [cytosol] + L-Methionine Sulfoxide [cytosol] + phosphate [cytosol]. L-methionine S-oxide transport via ABC system, periplasmatic, no gene assigned.
- D-Methionine [extracellular space] <-> D-Methionine [periplasm]. D-Methionine diffusion extracellular to periplasm, no gene assigned.
- ATP [cytosol] + H2O [cytosol] + D-Methionine [periplasm] -> ADP [cytosol] + H+ [cytosol] + D-Methionine [cytosol] + phosphate [cytosol]. D-methionine transport via ABC system, periplasmatic, no gene assigned.
- L-methionine [extracellular space] <-> L-methionine [periplasm]. L-methionine diffusion extracellular to periplasm, no gene assigned.
- ATP [cytosol] + H2O [cytosol] + L-methionine [periplasm] -> ADP [cytosol] + H+ [cytosol] + L-methionine [cytosol] + phosphate [cytosol]. L-methionine transport via ABC system, periplasmatic, no gene assigned.
- magnesium [extracellular space] <-> magnesium [periplasm]. magnesium diffusion extracellular to periplasm, no gene assigned.
- ATP [cytosol] + H2O [cytosol] + magnesium [periplasm] -> ADP [cytosol] + H+ [cytosol] + magnesium [cytosol] + phosphate [cytosol]. magnesium transport via ABC system, periplasmatic, no gene assigned.
- magnesium [cytosol] <-> magnesium [periplasm]. magnesium transport in/out via permease (no H+), periplasmatic, no gene assigned.
- Menaquinone 8 [cytosol] <-> Menaquinone 8 [periplasm]. Menaquinone Secretion/ Uptake (Menaquinone 8), periplasmatic, no gene assigned.
- Menaquinone 8 [extracellular space] <-> Menaquinone 8 [periplasm]. Menaquinone 8 diffusion extracellular to periplasm, no gene assigned.
- Mn2+ [extracellular space] <-> Mn2+ [periplasm]. Mn2+ diffusion extracellular to periplasm, no gene assigned.
- ATP [cytosol] + H2O [cytosol] + Mn2+ [periplasm] -> ADP [cytosol] + H+ [cytosol] + Mn2+ [cytosol] + phosphate [cytosol]. manganese transport via ABC system, periplasmatic, no gene assigned.
- H+ [periplasm] + Mn2+ [periplasm] -> H+ [cytosol] + Mn2+ [cytosol]. manganese transport in via proton symport, periplasmatic, no gene assigned.
- D-Mannitol [extracellular space] <-> D-Mannitol [periplasm]. D-Mannitol diffusion extracellular to periplasm, no gene assigned.
- D-Mannitol [periplasm] + Phosphoenolpyruvate [cytosol] -> D-Mannitol 1-phosphate [cytosol] + Pyruvate [cytosol]. mannitol transport via PEP:Pyr PTS, periplasmatic, no gene assigned.
- Sodium [extracellular space] <-> Sodium [periplasm]. Sodium diffusion extracellular to periplasm, no gene assigned.
- H+ [periplasm] + Sodium [cytosol] -> H+ [cytosol] + Sodium [periplasm]. sodium transport out via proton antiport, periplasmatic, no gene assigned.
- Nitrosochloramphenicol [extracellular space] <-> Nitrosochloramphenicol [periplasm]. Nitrosochloramphenicol diffusion extracellular to periplasm, no gene assigned.
- Ammonium [periplasm] <-> Ammonium [cytosol]. Transport of Ammonium ion, periplasmatic, no gene assigned.
- Ammonium [extracellular space] <-> Ammonium [periplasm]. Ammonium diffusion extracellular to periplasm, no gene assigned.
- nickel [extracellular space] <-> nickel [periplasm]. nickel diffusion extracellular to periplasm, no gene assigned.
- ATP [cytosol] + H2O [cytosol] + nickel [periplasm] -> ADP [cytosol] + H+ [cytosol] + nickel [cytosol] + phosphate [cytosol]. nickel transport via ABC system, periplasmatic, no gene assigned.
- NMN [extracellular space] <-> NMN [periplasm]. NMN diffusion extracellular to periplasm, no gene assigned.
- NMN [periplasm] -> NMN [cytosol]. NMN permease, periplasmatic, no gene assigned.
- Nitrite [extracellular space] <-> Nitrite [periplasm]. Nitrite diffusion extracellular to periplasm, no gene assigned.
- H+ [periplasm] + Nitrite [periplasm] -> H+ [cytosol] + Nitrite [cytosol]. nitrite transport in via proton symport, irreversible, periplasmatic, no gene assigned.
- Nitrite [cytosol] + Nitrate [periplasm] -> Nitrite [periplasm] + Nitrate [cytosol]. nitrate transport in via nitrite antiport, periplasmatic, no gene assigned.
- Nitrate [extracellular space] <-> Nitrate [periplasm]. Nitrate diffusion extracellular to periplasm, no gene assigned.
- H+ [periplasm] + Nitrate [periplasm] -> H+ [cytosol] + Nitrate [cytosol]. nitrate transport in via proton symport, periplasmatic, no gene assigned.
- Nitrazepam, Benzalin, Neozepam [extracellular space] <-> Nitrazepam, Benzalin, Neozepam [periplasm]. Nitrazepam, Benzalin, Neozepam diffusion extracellular to periplasm, no gene assigned.
- O2 [periplasm] -> O2 [cytosol]. O2 transport in via diffusion, periplasmatic, no gene assigned.
- O2 [extracellular space] <-> O2 [periplasm]. O2 diffusion extracellular to periplasm, no gene assigned.
- Oxaloacetate [extracellular space] <-> Oxaloacetate [periplasm]. Oxaloacetate diffusion extracellular to periplasm (EC 5.3.2.2), no gene assigned.
- H+ [periplasm] + Oxaloacetate [periplasm] <-> H+ [cytosol] + Oxaloacetate [cytosol]. Oxaloacetate transport in via proton symport reversible, periplasmatic, no gene assigned.
- octadecanoate (n-C18:0) [extracellular space] <-> octadecanoate (n-C18:0) [periplasm]. octadecanoate (n-C18:0) diffusion extracellular to periplasm, no gene assigned.
- H+ [periplasm] + octadecanoate (n-C18:0) [periplasm] -> H+ [cytosol] + octadecanoate (n-C18:0) [cytosol]. Octadecanoate transport via proton symport, periplasmatic, no gene assigned.
- oxalate(2-) [cytosol] -> oxalate(2-) [periplasm]. Oxalate secretion by diffusion, periplasmatic, no gene assigned.
- oxalate(2-) [extracellular space] <-> oxalate(2-) [periplasm]. oxalate(2-) diffusion extracellular to periplasm, no gene assigned.
- Lead [extracellular space] <-> Lead [periplasm]. Lead diffusion extracellular to periplasm, no gene assigned.
- ATP [cytosol] + H2O [cytosol] + Lead [cytosol] -> ADP [cytosol] + H+ [cytosol] + Lead [periplasm] + phosphate [cytosol]. Lead (Pb+2) ABC transporter, periplasmatic, no gene assigned.
- p-Cresol [extracellular space] <-> p-Cresol [periplasm]. p-Cresol diffusion extracellular to periplasm, no gene assigned.
- H+ [periplasm] + p-Cresol [periplasm] <-> H+ [cytosol] + p-Cresol [cytosol]. p-cresol transport via proton symport, periplasmatic, no gene assigned.
- Protoheme [extracellular space] <-> Protoheme [periplasm]. Protoheme diffusion extracellular to periplasm, no gene assigned.
- ATP [cytosol] + H2O [cytosol] + Protoheme [periplasm] -> ADP [cytosol] + H+ [cytosol] + Protoheme [cytosol] + phosphate [cytosol]. Heme transport via ABC system, periplasmatic, no gene assigned.
- L-phenylalanine [extracellular space] <-> L-phenylalanine [periplasm]. L-phenylalanine diffusion extracellular to periplasm, no gene assigned.
- H+ [periplasm] + L-phenylalanine [periplasm] -> H+ [cytosol] + L-phenylalanine [cytosol]. L-phenylalanine transport via proton symport, periplasmatic, no gene assigned.
- L-phenylalanine [periplasm] <-> L-phenylalanine [cytosol]. Transport of L-Phenylalanine  via Diffusion, periplasmatic, no gene assigned.
- Pimelate [extracellular space] <-> Pimelate [periplasm]. Pimelate diffusion extracellular to periplasm, no gene assigned.
- Pimelate [periplasm] <-> Pimelate [cytosol]. pimelate transport via diffusion, reversible, periplasmatic, no gene assigned.
- ATP [cytosol] + H2O [cytosol] + phosphate [periplasm] -> ADP [cytosol] + H+ [cytosol] + 2 phosphate [cytosol]. phosphate transport via ABC system, periplasmatic, no gene assigned.
- H+ [periplasm] + phosphate [periplasm] -> H+ [cytosol] + phosphate [cytosol]. PIt6b irreversible, periplasmatic, no gene assigned.
- 3 Sodium [periplasm] + phosphate [periplasm] -> 3 Sodium [cytosol] + phosphate [cytosol]. PIt7ir, periplasmatic, no gene assigned.
- phosphate [extracellular space] <-> phosphate [periplasm]. hydrogenphosphate diffusion extracellular to periplasm, no gene assigned.
- (R)-Pantothenate [extracellular space] <-> (R)-Pantothenate [periplasm]. (R)-Pantothenate diffusion extracellular to periplasm, no gene assigned.
- Sodium [periplasm] + (R)-Pantothenate [periplasm] -> Sodium [cytosol] + (R)-Pantothenate [cytosol]. Pantothenate sodium symporter, periplasmatic, no gene assigned.
- H+ [cytosol] + Propionate [cytosol] <-> H+ [periplasm] + Propionate [periplasm]. Propionate transport via proton symport reversible, periplasmatic, no gene assigned.
- Propionate [extracellular space] <-> Propionate [periplasm]. propionate diffusion extracellular to periplasm, no gene assigned.
- Diphosphate [cytosol] -> Diphosphate [periplasm]. Diphosphate exporter, periplasmatic, no gene assigned.
- Diphosphate [extracellular space] <-> Diphosphate [periplasm]. Diphosphate diffusion extracellular to periplasm, no gene assigned.
- Phenylpropanoate [extracellular space] <-> Phenylpropanoate [periplasm]. Phenylpropanoate diffusion extracellular to periplasm, no gene assigned.
- H+ [periplasm] + Phenylpropanoate [periplasm] <-> H+ [cytosol] + Phenylpropanoate [cytosol]. 3-phenylpropionate transport via proton symport, reversible, periplasmatic, no gene assigned.
- L-proline [extracellular space] <-> L-proline [periplasm]. L-proline diffusion extracellular to periplasm, no gene assigned.
- L-proline [periplasm] <-> L-proline [cytosol]. Transport of Proline via Pat4, periplasmatic, no gene assigned.
- ATP [cytosol] + H2O [cytosol] + L-proline [periplasm] -> ADP [cytosol] + H+ [cytosol] + phosphate [cytosol] + L-proline [cytosol]. L-proline transport via ABC system, periplasmatic, no gene assigned.
- H+ [periplasm] + L-proline [periplasm] -> H+ [cytosol] + L-proline [cytosol]. L proline transport in via proton symport, periplasmatic, no gene assigned.
- Sodium [periplasm] + L-proline [periplasm] -> Sodium [cytosol] + L-proline [cytosol]. Na+/Proline-L Symporter, periplasmatic, no gene assigned.
- Putrescine [extracellular space] <-> Putrescine [periplasm]. Putrescine diffusion extracellular to periplasm, no gene assigned.
- ATP [cytosol] + H2O [cytosol] + Putrescine [periplasm] -> ADP [cytosol] + H+ [cytosol] + phosphate [cytosol] + Putrescine [cytosol]. Putrescine-ABC transport, periplasmatic (EC 3.6.3.31), no gene assigned.
- H+ [periplasm] + Putrescine [periplasm] -> H+ [cytosol] + Putrescine [cytosol]. putrescine transport in via proton symport, periplasmatic, no gene assigned.
- Pyruvate [extracellular space] <-> Pyruvate [periplasm]. pyruvate diffusion extracellular to periplasm, no gene assigned.
- D-ribose [extracellular space] <-> D-ribose [periplasm]. D-ribose diffusion extracellular to periplasm, no gene assigned.
- ATP [cytosol] + H2O [cytosol] + D-ribose [periplasm] -> ADP [cytosol] + H+ [cytosol] + phosphate [cytosol] + D-ribose [cytosol]. D-ribose transport via ABC system, periplasmatic (EC 3.6.3.17), no gene assigned.
- ATP [cytosol] + H2O [cytosol] + D-ribose [cytosol] -> ADP [cytosol] + H+ [cytosol] + phosphate [cytosol] + D-ribose [periplasm]. D-ribose transport out via ABC system, periplasmatic, no gene assigned.
- L-Rhamnose [extracellular space] <-> L-Rhamnose [periplasm]. L-Rhamnose diffusion extracellular to periplasm, no gene assigned.
- H+ [periplasm] + L-Rhamnose [periplasm] <-> H+ [cytosol] + L-Rhamnose [cytosol]. L-rhamnose transport via proton symport, periplasmatic, no gene assigned.
- Salicin [extracellular space] <-> Salicin [periplasm]. Salicin diffusion extracellular to periplasm, no gene assigned.
- Phosphoenolpyruvate [cytosol] + Salicin [periplasm] -> Pyruvate [cytosol] + Salicin 6-phosphate [cytosol]. salicin transport via PEP:Pyr PTS, periplasmatic, no gene assigned.
- D-glucitol [extracellular space] <-> D-glucitol [periplasm]. D-glucitol diffusion extracellular to periplasm, no gene assigned.
- Phosphoenolpyruvate [cytosol] + D-glucitol [periplasm] -> Pyruvate [cytosol] + D-Sorbitol 6-phosphate [cytosol]. D sorbitol transport via PEPPyr PTS, periplasmatic, no gene assigned.
- H+ [periplasm] + D-glucitol [periplasm] <-> H+ [cytosol] + D-glucitol [cytosol]. D sorbitol transport in via proton symport, periplasmatic, no gene assigned.
- selenite [extracellular space] <-> selenite [periplasm]. selenite diffusion extracellular to periplasm, no gene assigned.
- selenate [extracellular space] <-> selenate [periplasm]. selenate diffusion extracellular to periplasm, no gene assigned.
- D-serine [extracellular space] <-> D-serine [periplasm]. D-serine diffusion extracellular to periplasm, no gene assigned.
- H+ [periplasm] + D-serine [periplasm] <-> H+ [cytosol] + D-serine [cytosol]. d_Serine transport via proton symport, periplasmatic, no gene assigned.
- L-serine [extracellular space] <-> L-serine [periplasm]. L-serine diffusion extracellular to periplasm, no gene assigned.
- H+ [periplasm] + L-serine [periplasm] -> H+ [cytosol] + L-serine [cytosol]. Major Facilitator (Mfs) Tcdb:2.A.18.8.1, periplasmatic, no gene assigned.
- L-serine [periplasm] <-> L-serine [cytosol]. Major Facilitator (Mfs) Tcdb:2.A.1.44.1, periplasmatic, no gene assigned.
- Siroheme [extracellular space] <-> Siroheme [periplasm]. Siroheme diffusion extracellular to periplasm, no gene assigned.
- ATP [cytosol] + H2O [cytosol] + Siroheme [periplasm] -> ADP [cytosol] + H+ [cytosol] + phosphate [cytosol] + Siroheme [cytosol]. Siroheme transport via ABC system, periplasmatic, no gene assigned.
- sulfate [extracellular space] <-> sulfate [periplasm]. sulfate diffusion extracellular to periplasm, no gene assigned.
- ATP [cytosol] + H2O [cytosol] + sulfate [periplasm] -> ADP [cytosol] + H+ [cytosol] + phosphate [cytosol] + sulfate [cytosol]. sulfate transport via ABC system, periplasmatic (EC 3.6.3.25), no gene assigned.
- Spermidine [extracellular space] <-> Spermidine [periplasm]. Spermidine diffusion extracellular to periplasm, no gene assigned.
- ATP [cytosol] + H2O [cytosol] + Spermidine [periplasm] -> ADP [cytosol] + H+ [cytosol] + phosphate [cytosol] + Spermidine [cytosol]. spermidine transport via ABC system, periplasmatic (EC 3.6.3.31), no gene assigned.
- Sucrose [extracellular space] <-> Sucrose [periplasm]. Sucrose diffusion extracellular to periplasm, no gene assigned.
- Phosphoenolpyruvate [cytosol] + Sucrose [periplasm] -> Pyruvate [cytosol] + Sucrose 6-phosphate [cytosol]. sucrose transport via PEP:Pyr PTS, periplasmatic, no gene assigned.
- Taurine [extracellular space] <-> Taurine [periplasm]. Taurine diffusion extracellular to periplasm, no gene assigned.
- taurocholate [extracellular space] <-> taurocholate [periplasm]. Taurocholate diffusion extracellular to periplasm, no gene assigned.
- taurochenodeoxycholate [extracellular space] <-> taurochenodeoxycholate [periplasm]. taurochenodeoxycholate diffusion extracellular to periplasm, no gene assigned.
- Taurodeoxycholic acid [extracellular space] <-> Taurodeoxycholic acid [periplasm]. Taurodeoxycholic acid diffusion extracellular to periplasm, no gene assigned.
- Thiamin [extracellular space] <-> Thiamin [periplasm]. Thiamin diffusion extracellular to periplasm, no gene assigned.
- ATP [cytosol] + H2O [cytosol] + Thiamin [periplasm] -> ADP [cytosol] + H+ [cytosol] + phosphate [cytosol] + Thiamin [cytosol]. thiamine transport via ABC system, periplasmatic, no gene assigned.
- L-threonine [extracellular space] <-> L-threonine [periplasm]. L-threonine diffusion extracellular to periplasm, no gene assigned.
- H+ [periplasm] + L-threonine [periplasm] <-> H+ [cytosol] + L-threonine [cytosol]. L-threonine reversible transport via proton symport, periplasmatic, no gene assigned.
- Thymidine [extracellular space] <-> Thymidine [periplasm]. Thymidine diffusion extracellular to periplasm, no gene assigned.
- H+ [periplasm] + Thymidine [periplasm] <-> H+ [cytosol] + Thymidine [cytosol]. Thymidine Transport in via Proton Symport Reversible, periplasmatic, no gene assigned.
- Trimethylamine N-oxide [extracellular space] <-> Trimethylamine N-oxide [periplasm]. Trimethylamine N-oxide diffusion extracellular to periplasm, no gene assigned.
- trimethylamine [extracellular space] <-> trimethylamine [periplasm]. trimethylamine diffusion extracellular to periplasm, no gene assigned.
- Trehalose [extracellular space] <-> Trehalose [periplasm]. Trehalose diffusion extracellular to periplasm, no gene assigned.
- Phosphoenolpyruvate [cytosol] + Trehalose [periplasm] -> Pyruvate [cytosol] + alpha,alpha-Trehalose 6-phosphate [cytosol]. trehalose transport via PEP:Pyr PTS, periplasmatic (EC 2.7.1.69), no gene assigned.
- L-tryptophan [extracellular space] <-> L-tryptophan [periplasm]. L-tryptophan diffusion extracellular to periplasm, no gene assigned.
- H+ [periplasm] + L-tryptophan [periplasm] <-> H+ [cytosol] + L-tryptophan [cytosol]. L-tryptophan reversible transport via proton symport, periplasmatic, no gene assigned.
- thiosulfate(2-) [extracellular space] <-> thiosulfate(2-) [periplasm]. thiosulfate(2-) diffusion extracellular to periplasm, no gene assigned.
- ATP [cytosol] + H2O [cytosol] + thiosulfate(2-) [periplasm] -> ADP [cytosol] + H+ [cytosol] + phosphate [cytosol] + thiosulfate(2-) [cytosol]. thiosulfate transport via ABC system, periplasmatic (EC 3.6.3.25), no gene assigned.
- tetradecanoate (n-C14:0) [extracellular space] <-> tetradecanoate (n-C14:0) [periplasm]. tetradecanoate (n-C14:0) diffusion extracellular to periplasm, no gene assigned.
- H+ [periplasm] + tetradecanoate (n-C14:0) [periplasm] -> H+ [cytosol] + tetradecanoate (n-C14:0) [cytosol]. Tetradecanoate transport via proton symport, periplasmatic, no gene assigned.
- L-tyrosine [extracellular space] <-> L-tyrosine [periplasm]. L-tyrosine diffusion extracellular to periplasm, no gene assigned.
- H+ [periplasm] + L-tyrosine [periplasm] <-> H+ [cytosol] + L-tyrosine [cytosol]. L-tyrosine reversible transport via proton symport, periplasmatic, no gene assigned.
- uracil [extracellular space] <-> uracil [periplasm]. uracil diffusion extracellular to periplasm, no gene assigned.
- H+ [periplasm] + uracil [periplasm] -> H+ [cytosol] + uracil [cytosol]. uracil transport in via proton symport, periplasmatic, no gene assigned.
- Uridine [extracellular space] <-> Uridine [periplasm]. Uridine diffusion extracellular to periplasm, no gene assigned.
- H+ [periplasm] + Uridine [periplasm] <-> H+ [cytosol] + Uridine [cytosol]. Uridine Transport in via Proton Symport Reversible, periplasmatic, no gene assigned.
- L-valine [extracellular space] <-> L-valine [periplasm]. L-valine diffusion extracellular to periplasm, no gene assigned.
- ATP [cytosol] + H2O [cytosol] + L-valine [periplasm] -> ADP [cytosol] + H+ [cytosol] + phosphate [cytosol] + L-valine [cytosol]. L-valine transport via ABC system, periplasmatic, no gene assigned.
- H+ [periplasm] + L-valine [periplasm] <-> H+ [cytosol] + L-valine [cytosol]. L-valine reversible transport via proton symport, periplasmatic, no gene assigned.
- Xanthine [extracellular space] <-> Xanthine [periplasm]. Xanthine diffusion extracellular to periplasm, no gene assigned.
- H+ [periplasm] + Xanthine [periplasm] -> H+ [cytosol] + Xanthine [cytosol]. xanthine transport in via proton symport, periplasmatic, no gene assigned.
- xanthosine [extracellular space] <-> xanthosine [periplasm]. xanthosine diffusion extracellular to periplasm, no gene assigned.
- H+ [periplasm] + xanthosine [periplasm] <-> H+ [cytosol] + xanthosine [cytosol]. Xanthosine transport via proton symport (periplasm), periplasmatic, no gene assigned.
- aldehydo-D-xylose [extracellular space] <-> aldehydo-D-xylose [periplasm]. aldehydo-D-xylose diffusion extracellular to periplasm, no gene assigned.
- ATP [cytosol] + H2O [cytosol] + aldehydo-D-xylose [periplasm] -> ADP [cytosol] + H+ [cytosol] + phosphate [cytosol] + aldehydo-D-xylose [cytosol]. D-xylose transport via ABC system, periplasmatic, no gene assigned.
- aldehydo-D-xylose [periplasm] <-> aldehydo-D-xylose [cytosol]. D-Xylose Reversible Transport, periplasmatic, no gene assigned.
- Zinc [extracellular space] <-> Zinc [periplasm]. Zinc diffusion extracellular to periplasm, no gene assigned.
- ATP [cytosol] + H2O [cytosol] + Zinc [periplasm] -> ADP [cytosol] + H+ [cytosol] + phosphate [cytosol] + Zinc [cytosol]. zinc transport via ABC system, periplasmatic (EC 3.6.3.5), no gene assigned.